One subsystem of Cutibacterium_acnes_KPA171202_SEED_model (Waschina/gapseqEval), a genome-scale metabolic model of Cutibacterium acnes KPA171202: 4 reactions and 3 genes.
The model file names no subsystems; reactions are grouped by the subsystem or pathway that their identifiers have in BiGG, VMH, KEGG or MetaCyc, so a group may be only a fragment of its pathway.

reaction | equation | compartment | EC | gene rule | PMID
trans-2-Methyl-5-isopropylhexa-2,5-dienal dehydrogenase | H2O + NAD + trans-2-Methyl-5-isopropylhexa-2,5-dienal ⇌ NADH + 2 H+ + trans-2-Methyl-5-isopropylhexa-2,5-dienoic acid | cytosol_0 | 1.2.1.- | fig|267747.46.peg.345 | -
cis-2-Methyl-5-isopropylhexa-2,5-dienal dehydrogenase | H2O + NAD + cis-2-Methyl-5-isopropylhexa-2,5-dienal ⇌ NADH + 2 H+ + cis-2-Methyl-5-isopropylhexa-2,5-dienoic acid | cytosol_0 | 1.2.1.- | fig|267747.46.peg.345 | -
rxn04238 | H2O + 4-Isopropenyl-2-oxy-cyclohexanecarboxyl-CoA ⇌ H+ + 3-Isopropenylpimelyl-CoA | cytosol_0 | 3.7.1.- | fig|267747.46.peg.455 | -
limonene-1,2-epoxide hydrolase | H2O + Limonene oxide ⇌ Limonene-1,2-diol | cytosol_0 | 3.3.2.8 | fig|267747.46.peg.1657 | -

Subsystem: Limonene and pinene degradation